L-lysine biosynthesis I in an organism or community that the file does not name
Subsystem of Generated from BioCyc Pathway/Genome Database (SystemsBioinformatics/pub-data), a genome-scale metabolic model of an organism or community that the file does not name. It holds 8 reactions and 11 genes.

1. L-Aspartate-4-semialdehyde hydro-lyase (adding pyruvate and (DIHYDRODIPICSYN-RXN), EC 4.3.3.7
   L-aspartate-semialdehyde + pyruvate => (2S,4S)-4-hydroxy-2,3,4,5-tetrahydrodipicolinate + H+ + H2O  (CCO-CYTOSOL)
   Genes: (BP3687) or (BP0644) or (BP1570) or (BP2654)
   Note: BIOCYC: DIHYDRODIPICSYN-RXN

2. RXN-14014-DELTA1-PIPERIDEINE-2-6-DICARBOXYLATE/NAD/WATER//CPD-14443/NADH/PROTON.70., EC 1.17.1.8
   (2S,4S)-4-hydroxy-2,3,4,5-tetrahydrodipicolinate + NADH + H+ => (S)-2,3,4,5-tetrahydrodipicolinate + NAD+ + H2O  (CCO-CYTOSOL)
   Genes: BP2509
   Note: BIOCYC: RXN-14014

3. Succinyl-CoA:2,3,4,5-tetrahydropyridine-2,6-dicarboxylate (TETHYDPICSUCC-RXN), EC 2.3.1.117
   (S)-2,3,4,5-tetrahydrodipicolinate + succinyl-CoA + H2O => N-succinyl-2-amino-6-ketopimelate + CoA  (CCO-CYTOSOL)
   Genes: BP1764
   Note: BIOCYC: TETHYDPICSUCC-RXN

4. N-Succinyl-L-2,6-diaminoheptanedioate:2-ocoglytarate (SUCCINYLDIAMINOPIMTRANS-RXN), EC 2.6.1.17
   N-succinyl-2-amino-6-ketopimelate + L-glutamate => N-succinyl-L,L-2,6-diaminopimelate + 2-oxoglutarate  (CCO-CYTOSOL)
   Genes: (BP0451) or (BP2785)
   Note: BIOCYC: SUCCINYLDIAMINOPIMTRANS-RXN

5. N-Succinyl-LL-2,6-diaminoheptanedioate amidohydrolase (SUCCDIAMINOPIMDESUCC-RXN), EC 3.5.1.18
   N-succinyl-L,L-2,6-diaminopimelate + H2O => L,L-diaminopimelate + succinate  (CCO-CYTOSOL)
   Genes: BP1763
   Note: BIOCYC: SUCCDIAMINOPIMDESUCC-RXN

6. LL-2,6-Diaminoheptanedioate 2-epimerase (DIAMINOPIMEPIM-RXN), EC 5.1.1.7
   L,L-diaminopimelate => meso-diaminopimelate  (CCO-CYTOSOL)
   Genes: BP3074
   Note: BIOCYC: DIAMINOPIMEPIM-RXN

7. meso-2,6-Diaminoheptanedioate carboxy-lyase (DIAMINOPIMDECARB-RXN), EC 4.1.1.20
   meso-diaminopimelate + H+ => L-lysine + CO2  (CCO-CYTOSOL)
   Genes: BP3653
   Note: BIOCYC: DIAMINOPIMDECARB-RXN

8. RXN-14014-DELTA1-PIPERIDEINE-2-6-DICARBOXYLATE/NADP/WATER//CPD-14443/NADPH/PROTON.72., EC 1.17.1.8
   (2S,4S)-4-hydroxy-2,3,4,5-tetrahydrodipicolinate + NADPH + H+ => (S)-2,3,4,5-tetrahydrodipicolinate + NADP+ + H2O  (CCO-CYTOSOL)
   Genes: BP2509
   Note: BIOCYC: RXN-14014

Genes: BP0451, BP2785, BP1764, BP1763, BP3653, BP3687, BP0644, BP1570, BP2654, BP2509, BP3074